Cardiolipin Biosynthesis CL(i-12:0/i-15:0/a-25:0/i-17:0) (SMP0052133, PW053041)

Organism: Homo sapiens
Category: Disease

Summary
Cardiolipin (CL) is an important component of the inner mitochondrial membrane where it constitutes about 20% of the total lipid composition. It is essential for the optimal function of numerous enzymes that are involved in mitochondrial energy metabolism. (Wikipedia) Cardiolipin biosynthesis occurs mainly in the mitochondria, but there also exists an alternative synthesis route for CDP-diacylglycerol that takes place in the endoplasmic reticulum. This second route may supplement this pathway. All membrane-localized enzymes are coloured dark green in the image. First, dihydroxyacetone phosphate (or glycerone phosphate) from glycolysis is used by the cytosolic enzyme glycerol-3-phosphate dehydrogenase [NAD(+)] to synthesize sn-glycerol 3-phosphate. Second, the mitochondrial outer membrane enzyme glycerol-3-phosphate acyltransferase esterifies an acyl-group to the sn-1 position of sn-glycerol 3-phosphate to form 1-acyl-sn-glycerol 3-phosphate (lysophosphatidic acid or LPA). Third, the enzyme 1-acyl-sn-glycerol-3-phosphate acyltransferase converts LPA into phosphatidic acid (PA or 1,2-diacyl-sn-glycerol 3-phosphate) by esterifying an acyl-group to the sn-2 position of the glycerol backbone. PA is then transferred to the inner mitochondrial membrane to continue cardiolipin synthesis. Fourth, magnesium-dependent phosphatidate cytidylyltransferase catalyzes the conversion of PA into CDP-diacylglycerol. Fifth, CDP-diacylglycerol--glycerol-3-phosphate 3-phosphatidyltransferase synthesizes phosphatidylglycerophosphate (PGP). Sixth, phosphatidylglycerophosphatase and protein-tyrosine phosphatase dephosphorylates PGP to form phosphatidylglycerol (PG). Last, cardiolipin synthase catalyzes the synthesis of cardiolipin by transferring a phosphatidyl group from a second CDP-diacylglycerol to PG. It requires a divalent metal cation cofactor. Newly synthesized cardiolipins undergo remodeling, a process carried out by the enzyme tafazzin. A mutated tafazzin gene disrupts this post-synthetic remodeling and causes Barth syndrome (BTHS), an X-linked human disease (PMID: 16973164). BTHS patients seem to lack acyl specificity and consequently, many potential cardiolipin species can exist (PMID: 16226238).

Reactions
1. NADH + Dihydroxyacetone phosphate + Hydrogen Ion => NAD + Glycerol 3-phosphate; catalysed by Glycerol-3-phosphate dehydrogenase [NAD(+)], cytoplasmic (GPD1)
2. Isododecanoyl-CoA + Glycerol 3-phosphate => Coenzyme A + LPA(i-12:0/0:0); catalysed by Glycerol-3-phosphate acyltransferase 1, mitochondrial (GPAM)
3. LPA(i-12:0/0:0) + Isopentadecanoyl-CoA => Coenzyme A + PA(i-12:0/i-15:0); catalysed by 1-acyl-sn-glycerol-3-phosphate acyltransferase epsilon (AGPAT5)
4. Cytidine triphosphate + PA(i-12:0/i-15:0) => Pyrophosphate + CDP-DG(i-12:0/i-15:0); catalysed by Phosphatidate cytidylyltransferase 2 (CDS2); EC 2.7.7.41
5. Glycerol 3-phosphate + CDP-DG(i-12:0/i-15:0) => PGP(i-12:0/i-15:0) + Cytidine monophosphate; catalysed by CDP-diacylglycerol--glycerol-3-phosphate 3-phosphatidyltransferase, mitochondrial (PGS1); EC 2.7.8.5
6. PGP(i-12:0/i-15:0) + Water => PG(i-12:0/i-15:0) + Phosphate; catalysed by Phosphatidylglycerophosphatase and protein-tyrosine phosphatase 1 (PTPMT1)
7. PG(i-12:0/i-15:0) + CDP-DG(a-25:0/i-17:0) => Cytidine monophosphate + CL(i-12:0/i-15:0/a-25:0/i-17:0); catalysed by Cardiolipin synthase (CRLS1)

Linked pathways
Glycolysis via Dihydroxyacetone phosphate

Proteins
Phosphatidate cytidylyltransferase 2 (CDS2, O95674); Cardiolipin synthase (CRLS1, Q9UJA2); CDP-diacylglycerol--glycerol-3-phosphate 3-phosphatidyltransferase, mitochondrial (PGS1, Q32NB8); Glycerol-3-phosphate acyltransferase 1, mitochondrial (GPAM, Q9HCL2); Glycerol-3-phosphate dehydrogenase [NAD(+)], cytoplasmic (GPD1, P21695); Phosphatidylglycerophosphatase and protein-tyrosine phosphatase 1 (PTPMT1, Q8WUK0); 1-acyl-sn-glycerol-3-phosphate acyltransferase epsilon (AGPAT5, Q9NUQ2)

Metabolites
CDP-DG(a-25:0/i-17:0); CDP-DG(i-12:0/i-15:0); CL(i-12:0/i-15:0/a-25:0/i-17:0); Coenzyme A; Cytidine monophosphate; Cytidine triphosphate; Dihydroxyacetone phosphate; Glycerol 3-phosphate; Hydrogen Ion; Isododecanoyl-CoA; Isopentadecanoyl-CoA; LPA(i-12:0/0:0); NAD; NADH; PA(i-12:0/i-15:0); PG(i-12:0/i-15:0); PGP(i-12:0/i-15:0); Phosphate; Pyrophosphate; Water

References
PMID 16678169, PMID 21173190, PMID 22409430, PMID 18238778, PMID 16460752, PMID 24549054, PMID 7772607, PMID 14702039, PMID 17974005